D-Glutamine and D-glutamate metabolism in an organism or community that the file does not name
Subsystem of Pseudomonas_E_qingdaonensis_S5_bc5_testmultiplegenomes (TheMEMOLab/SalmonMicrobialGenomeAtlas_SMGA), a genome-scale metabolic model of an organism or community that the file does not name. It holds 3 reactions and 3 genes.
The model file names no subsystems; reactions are grouped by the subsystem or pathway that their identifiers have in BiGG, VMH, KEGG or MetaCyc, so a group may be only a fragment of its pathway.

reaction | equation | compartment | EC | gene rule | PMID
R_rxn00193: glutamate racemase | L-Glutamate <-> D-Glutamate | cytosol | 5.1.1.3 | Pseudomonas_E_qingdaonensis_S5_bc5__testmultiplegenomes.RAST.CDS.6246 | -
R_rxn02008: UDP N acetylmuramoyl L alanine D glutamate ligaseADP forming | ATP + D-Glutamate + UDP-N-acetylmuramoyl-L-alanine -> H+ + ADP + Phosphate + UDP-N-acetylmuramoyl-L-alanyl-D-glutamate | cytosol | 6.3.2.9 | Pseudomonas_E_qingdaonensis_S5_bc5__testmultiplegenomes.RAST.CDS.4014 | -
R_rxn02286: UDP N acetylmuramate L alanine ligase ADP forming | ATP + L-Alanine + UDP-N-acetylmuramate -> H+ + ADP + Phosphate + UDP-N-acetylmuramoyl-L-alanine | cytosol | 6.3.2.8 | Pseudomonas_E_qingdaonensis_S5_bc5__testmultiplegenomes.RAST.CDS.4011 | -

Genes: Pseudomonas_E_qingdaonensis_S5_bc5__testmultiplegenomes.RAST.CDS.6246, Pseudomonas_E_qingdaonensis_S5_bc5__testmultiplegenomes.RAST.CDS.4014, Pseudomonas_E_qingdaonensis_S5_bc5__testmultiplegenomes.RAST.CDS.4011